Glycine, serine and threonine metabolism in Lacticaseibacillus casei DSM 20011 = JCM 1134 = ATCC 393
Subsystem of Lactobacillus casei subsp. casei ATCC 393 (Tjmoutinho/Lactobacillus), a genome-scale metabolic model of Lacticaseibacillus casei DSM 20011 = JCM 1134 = ATCC 393. It holds 21 reactions and 20 genes.
The model file names no subsystems; reactions are grouped by the subsystem or pathway that their identifiers have in BiGG, VMH, KEGG or MetaCyc, so a group may be only a fragment of its pathway.

reaction | equation | compartment | EC | gene rule | PMID
ATP:L-aspartate 4-phosphotransferase | ATP + L-Aspartate <=> ADP + 4-Phospho-L-aspartate | cytosol | 2.7.2.4 | 219334_._4_._peg_._2005 or 219334_._4_._peg_._41 | -
L-Aspartate-4-semialdehyde:NADP+ oxidoreductase (phosphorylating) | NADPH + H+ + 4-Phospho-L-aspartate => NADP + Phosphate + L-Aspartate4-semialdehyde | cytosol | 1.2.1.11 | 219334_._4_._peg_._43 or 219334_._4_._peg_._43 | -
L-Homoserine:NAD+ oxidoreductase | NAD + L-Homoserine <=> NADH + H+ + L-Aspartate4-semialdehyde | cytosol | 1.1.1.3 | 219334_._4_._peg_._2004 or 219334_._4_._peg_._2004 | -
L-Homoserine:NADP+ oxidoreductase | NADP + L-Homoserine <=> NADPH + H+ + L-Aspartate4-semialdehyde | cytosol | 1.1.1.3 | 219334_._4_._peg_._2004 or 219334_._4_._peg_._2004 | -
ATP:(R)-glycerate 3-phosphotransferase | ATP + Glycerate <=> ADP + H+ + 3-Phosphoglycerate | cytosol | 2.7.1.31 | 219334_._4_._peg_._422 | -
3-Phospho-D-glycerate:NAD+ 2-oxidoreductase | NAD + 3-Phosphoglycerate <=> NADH + H+ + 3-Phosphonooxypyruvate | cytosol | 1.1.1.95 | 219334_._4_._peg_._1379 | -
D-Glycerate:NADP+ 2-oxidoreductase | NADP + Glycerate <=> NADPH + H+ + Hydroxypyruvate | cytosol | 1.1.1.79, 1.1.1.81 | 219334_._4_._peg_._135 or 219334_._4_._peg_._135 | -
D-Glycerate:NAD+ 2-oxidoreductase | NAD + Glycerate <=> NADH + H+ + Hydroxypyruvate | cytosol | 1.1.1.26, 1.1.1.29, 1.1.1.81 | 219334_._4_._peg_._135 or 219334_._4_._peg_._135 or 219334_._4_._peg_._135 | -
ATP:L-homoserine O-phosphotransferase | ATP + L-Homoserine <=> ADP + H+ + O-Phospho-L-homoserine | cytosol | 2.7.1.39 | 219334_._4_._peg_._2002 | -
O-phospho-L-homoserine phosphate-lyase (adding water;L-threonine-forming) | H2O + O-Phospho-L-homoserine => Phosphate + L-Threonine | cytosol | 4.2.3.1, 4.2.99.2 | 219334_._4_._peg_._2003 | -
L-threonine ammonia-lyase (2-oxobutanoate-forming) | L-Threonine => NH3 + 2-Oxobutyrate | cytosol | 4.3.1.19 | 219334_._4_._peg_._2028 | -
rxn12191 | NADP + Choline <=> NADPH + H+ + Betaine aldehyde | cytosol | 1.1.1.-, 1.1.1.1 | 219334_._4_._peg_._587 | -
choline dehydrogenase | NAD + Choline <=> NADH + H+ + Betaine aldehyde | cytosol | 1.1.1.1 | 219334_._4_._peg_._587 | -
L-cystathionine cysteine-lyase (deaminating; 2-oxobutanoate-forming) | H2O + Cystathionine => NH3 + L-Cysteine + 2-Oxobutyrate | cytosol | 4.4.1.1 | 219334_._4_._peg_._2860 or 219334_._4_._peg_._407 | -
L-serine hydro-lyase (adding hydrogen sulfide, L-cysteine-forming) | L-Serine + H+ + H2S <=> H2O + L-Cysteine | cytosol | 4.2.1.22 | 219334_._4_._peg_._2861 | -
S-Adenosyl-L-methionine:glycine N-methyltransferase | S-Adenosyl-homocysteine + H+ + Sarcosine => S-Adenosyl-L-methionine + Glycine | cytosol | 2.1.1.156, 2.1.1.162, 2.1.1.20 | - | -
5,10-Methylenetetrahydrofolate:glycine hydroxymethyltransferase | H2O + Glycine + 5-10-Methylenetetrahydrofolate <=> L-Serine + Tetrahydrofolate | cytosol | 2.1.2.1 | 219334_._4_._peg_._1065 | -
L-serine ammonia-lyase | L-Serine => NH3 + Pyruvate | cytosol | 4.2.1.13, 4.3.1.17, 4.3.1.19 | 219334_._4_._peg_._1105 and 219334_._4_._peg_._1106 | -
S-aminomethyldihydrolipoylprotein:(6S)-tetrahydrofolate aminomethyltransferase (ammonia-forming) | Tetrahydrofolate + S-Aminomethyldihydrolipoylprotein => NH3 + 5-10-Methylenetetrahydrofolate + Dihydrolipolprotein | cytosol | 2.1.2.10 | 219334_._4_._peg_._1081 or 219334_._4_._peg_._1687 | -
dihydrolipoylprotein:NAD+ oxidoreductase | NAD + Dihydrolipolprotein <=> NADH + H+ + Lipoylprotein | cytosol | 1.8.1.4 | 219334_._4_._peg_._1081 or 219334_._4_._peg_._1081 | -
L-Arginine:glycine amidinotransferase | Glycine + L-Arginine <=> Ornithine + Glycocyamine | cytosol | 2.1.4.1 | 219334_._4_._peg_._1621 | -